De Novo Triacylglycerol Biosynthesis TG(20:0/a-15:0/a-17:0) (SMP0033968, PW034870)

Organism: Homo sapiens
Category: Metabolite Pathway / Metabolic

Description:
A triglyceride (TG, triacylglycerol, TAG, or triacylglyceride) is an ester derived from glycerol and three fatty acids. Triglycerides are the main constituents of body fat in humans and other animals, as well as vegetable fat. They are also present in the blood to enable the bidirectional transference of adipose fat and blood glucose from the liver, and are a major component of human skin oils. (Wikipedia) De novo biosynthesis of triglycerides is also known as the phosphatidic acid pathway, and it is mainly associated with the liver and adipose tissue. All membrane-localized enzymes are coloured dark green in the image. First, dihydroxyacetone phosphate (or glycerone phosphate) from glycolysis is used by the cytosolic enzyme glycerol-3-phosphate dehydrogenase [NAD(+)] to synthesize sn-glycerol 3-phosphate. Second, the mitochondrial outer membrane enzyme glycerol-3-phosphate acyltransferase esterifies an acyl-group to the sn-1 position of sn-glycerol 3-phosphate to form 1-acyl-sn-glycerol 3-phosphate (lysophosphatidic acid or LPA). The next three steps are localized to the endoplasmic reticulum membrane. The enzyme 1-acyl-sn-glycerol-3-phosphate acyltransferase converts LPA into phosphatidic acid (1,2-diacyl-sn-glycerol 3-phosphate) by esterifying an acyl-group to the sn-2 position of the glycerol backbone. Next, magnesium-dependent phosphatidate phosphatase catalyzes the conversion of phosphatidic acid into diacylglycerol. Last, the enzyme diacylglycerol O-acyltransferase synthesizes triacylglycerol from diacylglycerol and a fatty acyl-CoA.

Reactions:
1. NADH + Dihydroxyacetone phosphate + Hydrogen Ion => NAD + Glycerol 3-phosphate; catalyst: Glycerol-3-phosphate dehydrogenase [NAD(+)], cytoplasmic (GPD1)
2. Eicosanoyl-CoA + Glycerol 3-phosphate => Coenzyme A + LPA(20:0/0:0); catalyst: Glycerol-3-phosphate acyltransferase 1, mitochondrial (GPAM)
3. LPA(20:0/0:0) + Anteisopentadecanoyl-CoA => Coenzyme A + PA(20:0/a-15:0); catalyst: 1-acyl-sn-glycerol-3-phosphate acyltransferase alpha (AGPAT1)
4. PA(20:0/a-15:0) + Water => Phosphate + DG(20:0/a-15:0/0:0); catalyst: Phosphatidate phosphatase LPIN1 (LPIN1)
5. Anteisoheptadecanoyl-CoA + DG(20:0/a-15:0/0:0) => Coenzyme A + TG(20:0/a-15:0/a-17:0); catalyst: Diacylglycerol O-acyltransferase 1 (DGAT1)

Linked pathways:
Glycolysis via Dihydroxyacetone phosphate

Proteins:
Glycerol-3-phosphate acyltransferase 1, mitochondrial (GPAM, Q9HCL2); Glycerol-3-phosphate dehydrogenase [NAD(+)], cytoplasmic (GPD1, P21695); 1-acyl-sn-glycerol-3-phosphate acyltransferase alpha (AGPAT1, Q99943); Diacylglycerol O-acyltransferase 1 (DGAT1, O75907); Phosphatidate phosphatase LPIN1 (LPIN1, Q14693)

Metabolites:
Anteisoheptadecanoyl-CoA; Anteisopentadecanoyl-CoA; Coenzyme A; DG(20:0/a-15:0/0:0); Dihydroxyacetone phosphate; Eicosanoyl-CoA; Glycerol 3-phosphate; Hydrogen Ion; LPA(20:0/0:0); NAD; NADH; PA(20:0/a-15:0); Phosphate; TG(20:0/a-15:0/a-17:0); Water

References:
PMID 18238778, PMID 21873652, PMID 16214399, PMID 8944226, PMID 24549054, PMID 7772607, PMID 14702039, PMID 17974005